One subsystem of Path2Models BMID000000140679, a genome-scale metabolic model of Streptococcus parasanguinis (strain ATCC 15912 / DSM 6778 / CIP 104372 / LMG 14537): 88 reactions and 107 genes.
The model assigns no subsystems; reactions are grouped by the KEGG pathway of their KEGG reaction, so a group may be only a fragment of its pathway. Arrows are two-way because the pipeline did not curate directions.

1. ATP:pyruvate 2-O-phosphotransferase, EC 2.7.1.40
   pyruvate + ATP <=> H(+) + ADP + phosphoenolpyruvate  (intracellular)
   Genes: pyk or MetaCyc_GI5E_267_MONOMER

2. GTP:pyruvate 2-O-phosphotransferase, EC 2.7.1.40
   H(+) + pyruvate + GTP <=> H(+) + GDP(2-) + phosphoenolpyruvate  (intracellular)
   Genes: pyk

3. 2'-Deoxyguanosine 5'-diphosphate:oxidized-thioredoxin 2'-oxidoreductase, EC 1.17.4.1
   thioredoxin + GDP(2-) <=> thioredoxin disulfide + H2O + dGDP  (intracellular)
   Genes: nrdF or nrdE

4. ATP:dGMP phosphotransferase, EC 2.7.4.12, 2.7.4.8
   dGDP + ADP <=> ATP + dGMP(2-)  (intracellular)
   Genes: gmk

5. 2'-Deoxyguanosine 5'-monophosphate phosphohydrolase, EC 3.1.3.2, 3.1.3.31, 3.1.3.5, 3.1.3.6, 3.6.1.11
   H2O + dGMP(2-) <=> 2'-deoxyguanosine + phosphate  (intracellular)
   Genes: HMPREF0833_RS05625

6. Deoxyguanosine:orthophosphate ribosyltransferase, EC 2.4.2.1, 2.4.2.4
   guanine + 2-deoxy-alpha-D-ribose 1-phosphate(2-) <=> 2'-deoxyguanosine + phosphate  (intracellular)
   Genes: HMPREF0833_RS02070 or deoD

7. ATP:deoxyguanosine 5'-phosphotransferase, EC 2.7.1.113, 2.7.1.74
   H(+) + dGMP(2-) + ADP <=> ATP + 2'-deoxyguanosine  (intracellular)
   Genes: HMPREF0833_RS05625

8. 2'-Deoxyguanosine 5'-triphosphate diphosphohydrolase, EC 3.5.4.25, 3.6.1.-, 3.6.1.19, 3.6.1.23, 3.6.1.55, 3.6.1.56
   H2O + dGTP(3-) <=> H(+) + diphosphate(3-) + dGMP(2-)  (intracellular)
   Genes: HMPREF0833_RS05080

9. 5-phosphoribosylamine:diphosphate phospho-alpha-D-ribosyltransferase (glutamate-amidating), EC 2.4.2.14
   H2O + L-glutamine zwitterion + 5-phosphoribosyl diphosphate <=> diphosphate(3-) + 5-phosphonato-D-ribosylaminium(1-) + L-glutamate  (intracellular)
   Genes: purF or MetaCyc_GI5E_1558_MONOMER

10. Xanthosine-5'-phosphate:L-glutamine amido-ligase (AMP-forming), EC 6.3.4.1, 6.3.5.2
   H2O + 5'-xanthylate(2-) + ATP + L-glutamine zwitterion <=> 2 H(+) + diphosphate(3-) + GMP(3-) + AMP + L-glutamate  (intracellular)
   Genes: HMPREF0833_RS02080 or guaA or MetaCyc_GI5E_428_MONOMER or MetaCyc_GI5E_1352_MONOMER or MetaCyc_GI5E_1802_MONOMER or MetaCyc_GI5E_517_MONOMER

11. 5'-Phosphoribosylformylglycinamide:L-glutamine amido-ligase (ADP-forming), EC 6.3.5.3
   H2O + ATP + L-glutamine zwitterion + N(2)-formyl-N(1)-(5-phospho-D-ribosyl)glycinamide(2-) <=> H(+) + 2-(Formamido)-N1-(5-prime-phosphoribosyl)acetamidine + ADP + L-glutamate + phosphate  (intracellular)
   Genes: HMPREF0833_RS07485 or MetaCyc_GI5E_1557_MONOMER

12. 2-(Formamido)-N1-(5-phosphoribosyl)acetamidine cyclo-ligase (ADP-forming), EC 6.3.3.1
   H(+) + ATP + 2-(Formamido)-N1-(5-prime-phosphoribosyl)acetamidine <=> H(+) + 5-amino-1-(5-phosphonato-D-ribosyl)imidazol-3-ium + ADP + phosphate  (intracellular)
   Genes: purM or MetaCyc_GI5E_1559_MONOMER

13. 5-amino-1-(5-phospho-D-ribosyl)imidazole:carbon-dioxide ligase (ADP-forming), EC 6.3.4.18
   2 H(+) + 5-carboxylatoamino-1-(5-O-phosphonato-D-ribosyl)imidazole(3-) + ADP + phosphate <=> ATP + 5-amino-1-(5-phosphonato-D-ribosyl)imidazol-3-ium + bicarbonate  (intracellular)
   Genes: purK or MetaCyc_GI5E_1565_MONOMER

14. 1-(5-phospho-D-ribosyl)-5-amino-4-imidazolecarboxylate carboxy-lyase, EC 4.1.1.21
   2 H(+) + 5-amino-1-(5-phosphonato-D-ribosyl)imidazole-4-carboxylate <=> CO(2) + 5-amino-1-(5-phosphonato-D-ribosyl)imidazol-3-ium  (intracellular)
   Genes: MetaCyc_GI5E_1564_MONOMER or MetaCyc_GI5E_1565_MONOMER

15. ATP:carbamate phosphotransferase, EC 2.7.2.2
   2 H(+) + carbamoyl phosphate(2-) + ADP <=> CO(2) + NH4(+) + ATP  (intracellular)
   Genes: arcC or MetaCyc_GI5E_198_MONOMER

16. R04732, EC 4.1.1.-
   H(+) + CO(2) + 4-aminoimidazole <=> H(+) + 5-Amino-4-imidazole carboxylate  (intracellular)

17. R04857, EC 3.5.3.-
   H(+) + H(+) + H2O + 4-ureido-5-imidazole carboxylate <=> CO(2) + NH4(+) + 5-Amino-4-imidazole carboxylate  (intracellular)

18. Deoxyadenosine aminohydrolase, EC 3.5.4.17, 3.5.4.4
   H(+) + H2O + 2'-deoxyadenosine <=> NH4(+) + 2'-deoxyinosine  (intracellular)
   Genes: add or MetaCyc_GI5E_804_MONOMER

19. Deoxyinosine:orthophosphate ribosyltransferase, EC 2.4.2.1, 2.4.2.4
   hypoxanthine + 2-deoxy-alpha-D-ribose 1-phosphate(2-) <=> phosphate + 2'-deoxyinosine  (intracellular)
   Genes: HMPREF0833_RS02070 or deoD

20. Adenosine aminohydrolase, EC 3.5.4.4
   H(+) + H2O + adenosine <=> NH4(+) + inosine  (intracellular)
   Genes: add or MetaCyc_GI5E_804_MONOMER

21. Inosine 5'-monophosphate phosphohydrolase, EC 3.1.3.1, 3.1.3.31, 3.1.3.5
   inosine + phosphate <=> IMP(2-) + H2O  (intracellular)
   Genes: HMPREF0833_RS05625

22. IMP:L-aspartate ligase (GDP-forming), EC 6.3.4.4
   H(+) + IMP(2-) + L-aspartate(1-) + GTP <=> 2 H(+) + GDP(2-) + N(6)-(1,2-dicarboxylatoethyl)-AMP(4-) + phosphate  (intracellular)
   Genes: HMPREF0833_RS06605 or MetaCyc_GI5E_1371_MONOMER

23. N6-(1,2-dicarboxyethyl)AMP AMP-lyase (fumarate-forming), EC 4.3.2.2
   AMP + fumarate(2-) <=> N(6)-(1,2-dicarboxylatoethyl)-AMP(4-)  (intracellular)
   Genes: purB or MetaCyc_GI5E_1568_MONOMER

24. ATP:GMP phosphotransferase, EC 2.7.4.8
   H(+) + GMP(3-) + ATP <=> GDP(2-) + ADP  (intracellular)
   Genes: gmk or MetaCyc_GI5E_2091_MONOMER

25. polyribonucleotide:phosphate guanylyltransferase, EC 2.7.7.8
   A 3'-phosphopolynucleotide + phosphate <=> GDP(2-) + A 3'-phosphopolynucleotide  (intracellular)
   Genes: pnp

26. polyribonucleotide:phosphate adenylyltransferase, EC 2.7.7.8
   A 3'-phosphopolynucleotide + phosphate <=> A 3'-phosphopolynucleotide + ADP  (intracellular)
   Genes: pnp

27. ATP:polynucleotide adenylyltransferase, EC 2.7.7.19, 2.7.7.48, 2.7.7.6
   ATP + A 3'-phosphopolynucleotide <=> diphosphate(3-) + A 3'-phosphopolynucleotide  (intracellular)
   Genes: HMPREF0833_RS08010 or rpoB or rpoC or rpoE or rpoZ

28. GTP:RNA guanylyltransferase (DNA-directed), EC 2.7.7.48, 2.7.7.6
   A 3'-phosphopolynucleotide + GTP <=> diphosphate(3-) + A 3'-phosphopolynucleotide  (intracellular)
   Genes: HMPREF0833_RS08010 or rpoB or rpoC or rpoE or rpoZ

29. Deoxyadenosine 5'-triphosphate:DNA deoxynucleotidyltransferase (DNA-directed), EC 2.7.7.7
   diphosphate(3-) + DNA <=> dATP + DNA  (intracellular)
   Genes: holA or HMPREF0833_RS01285 or dnaX or HMPREF0833_RS04725 or HMPREF0833_RS06075 or dnaN or polA or HMPREF0833_RS08865

30. 2'-Deoxyadenosine 5'-triphosphate:oxydized-thioredoxin 2'-oxidoreductase, EC 1.17.4.2
   thioredoxin + ATP <=> thioredoxin disulfide + H2O + dATP  (intracellular)
   Genes: nrdD

31. dATP:pyruvate 2-O-phosphotransferase, EC 2.7.1.40
   pyruvate + dATP <=> H(+) + dADP + phosphoenolpyruvate  (intracellular)
   Genes: pyk

32. 2'-Deoxyadenosine 5'-diphosphate:oxidized-thioredoxin 2'-oxidoreductase, EC 1.17.4.1
   thioredoxin + ADP <=> thioredoxin disulfide + H2O + dADP  (intracellular)
   Genes: nrdF or nrdE or MetaCyc_GI5E_213_MONOMER or MetaCyc_GI5E_214_MONOMER or MetaCyc_GI5E_215_MONOMER or MetaCyc_GI5E_1439_MONOMER

33. ATP:dAMP phosphotransferase, EC 2.7.4.11, 2.7.4.3
   dADP + ADP <=> ATP + dAMP  (intracellular)
   Genes: HMPREF0833_RS07990

34. 2'-Deoxyadenosine 5'-monophosphate phosphohydrolase, EC 3.1.3.5
   H2O + dAMP <=> 2'-deoxyadenosine + phosphate  (intracellular)
   Genes: HMPREF0833_RS05625

35. Deoxyadenosine:orthophosphate ribosyltransferase, EC 2.4.2.1, 2.4.2.4
   adenine + 2-deoxy-alpha-D-ribose 1-phosphate(2-) <=> 2'-deoxyadenosine + phosphate  (intracellular)
   Genes: HMPREF0833_RS02070 or deoD

36. ATP:deoxyadenosine 5'-phosphotransferase, EC 2.7.1.74, 2.7.1.76
   H(+) + dAMP + ADP <=> ATP + 2'-deoxyadenosine  (intracellular)
   Genes: HMPREF0833_RS05625

37. ATP:dADP phosphotransferase, EC 2.7.4.6
   ATP + dADP <=> dATP + ADP  (intracellular)
   Genes: pyk

38. 2'-Deoxyguanosine 5'-triphosphate:oxydized-thioredoxin 2'-oxidoreductase, EC 1.17.4.2
   thioredoxin + GTP <=> thioredoxin disulfide + H2O + dGTP(3-)  (intracellular)
   Genes: nrdD

39. Deoxyguanosine 5'-triphosphate:DNA deoxynucleotidyltransferase (DNA-directed), EC 2.7.7.7
   diphosphate(3-) + DNA <=> dGTP(3-) + DNA  (intracellular)
   Genes: holA or HMPREF0833_RS01285 or dnaX or HMPREF0833_RS04725 or HMPREF0833_RS06075 or dnaN or polA or HMPREF0833_RS08865

40. dGTP:pyruvate 2-O-phosphotransferase, EC 2.7.1.40
   pyruvate + dGTP(3-) <=> H(+) + dGDP + phosphoenolpyruvate  (intracellular)
   Genes: pyk

41. ATP:dGDP phosphotransferase, EC 2.7.4.6
   H(+) + ATP + dGDP <=> dGTP(3-) + ADP  (intracellular)
   Genes: pyk

42. AMP:diphosphate phospho-D-ribosyltransferase, EC 2.4.2.7, 2.4.2.8
   adenine + 5-phosphoribosyl diphosphate <=> diphosphate(3-) + AMP  (intracellular)
   Genes: HMPREF0833_RS03930 or MetaCyc_GI5E_808_MONOMER

43. Xanthosine-5'-phosphate:ammonia ligase (AMP-forming), EC 6.3.4.1, 6.3.5.2
   2 H(+) + diphosphate(3-) + GMP(3-) + AMP <=> NH4(+) + 5'-xanthylate(2-) + ATP  (intracellular)
   Genes: HMPREF0833_RS02080 or guaA or MetaCyc_GI5E_517_MONOMER

44. inosine-5'-phosphate:NADP+ oxidoreductase (aminating), EC 1.6.6.8, 1.7.1.7
   2 H(+) + GMP(3-) + NADPH <=> IMP(2-) + NH4(+) + NADP(+)  (intracellular)
   Genes: guaC or MetaCyc_GI5E_503_MONOMER

45. IMP:NAD+ oxidoreductase, EC 1.1.1.205
   H(+) + NADH(2-) + 5'-xanthylate(2-) <=> IMP(2-) + H2O + NAD(+)  (intracellular)
   Genes: guaB or MetaCyc_GI5E_1492_MONOMER

46. IMP:diphosphate phospho-D-ribosyltransferase, EC 2.4.2.8
   hypoxanthine + 5-phosphoribosyl diphosphate <=> diphosphate(3-) + IMP(2-)  (intracellular)
   Genes: hpt or MetaCyc_GI5E_504_MONOMER or MetaCyc_GI5E_1516_MONOMER

47. Inosine 5'-triphosphate pyrophosphohydrolase, EC 3.6.1.-, 3.6.1.19, 3.6.1.8
   H2O + ITP(3-) <=> H(+) + diphosphate(3-) + IMP(2-)  (intracellular)
   Genes: HMPREF0833_RS05080

48. IMP 1,2-hydrolase (decyclizing), EC 2.1.2.3, 3.5.4.10
   IMP(2-) + H2O <=> 5-formamido-1-(5-phospho-D-ribosyl)imidazole-4-carboxamide(2-)  (intracellular)
   Genes: purH or MetaCyc_GI5E_1561_MONOMER

49. 10-Formyltetrahydrofolate:5'-phosphoribosyl-5-amino-4-imidazolecarboxamide formyltransferase, EC 2.1.2.3
   10-formyltetrahydrofolate(2-) + 5-amino-1-(5-phospho-D-ribosyl)imidazole-4-carboxamide(2-) <=> 5-formamido-1-(5-phospho-D-ribosyl)imidazole-4-carboxamide(2-) + (6S)-5,6,7,8-tetrahydrofolate  (intracellular)
   Genes: purH or HMPREF0833_RS02350 or HMPREF0833_RS05655 or purN or MetaCyc_GI5E_1561_MONOMER

50. 5-formaminoimidazole-4-carboxamide-1-beta-D-ribofuranosyl 5'-monophosphate synthetase, EC 6.3.4.-
   ATP + 5-amino-1-(5-phospho-D-ribosyl)imidazole-4-carboxamide(2-) + formate <=> 5-formamido-1-(5-phospho-D-ribosyl)imidazole-4-carboxamide(2-) + ADP + phosphate  (intracellular)
   Genes: purH

51. 10-Formyltetrahydrofolate:5'-phosphoribosylglycinamide formyltransferase, EC 2.1.2.2
   H(+) + N(2)-formyl-N(1)-(5-phospho-D-ribosyl)glycinamide(2-) + (6S)-5,6,7,8-tetrahydrofolate <=> 10-formyltetrahydrofolate(2-) + N(1)-(5-phospho-D-ribosyl)glycinamide(1-)  (intracellular)
   Genes: purN or HMPREF0833_RS02350 or HMPREF0833_RS05655 or purH or MetaCyc_GI5E_1560_MONOMER

52. 5-Phospho-D-ribosylamine:glycine ligase (ADP-forming), EC 6.3.4.13
   H(+) + N(1)-(5-phospho-D-ribosyl)glycinamide(1-) + ADP + phosphate <=> glycine + ATP + 5-phosphonato-D-ribosylaminium(1-)  (intracellular)
   Genes: purD or MetaCyc_GI5E_1563_MONOMER

53. 5-Formiminotetrahydrofolate:glycine N-formiminotransferase, EC 2.1.2.4
   glycine + 5-formimidoyltetrahydrofolate(2-) <=> N-formimidoylglycine zwitterion + (6S)-5,6,7,8-tetrahydrofolate  (intracellular)
   Genes: ftcD or MetaCyc_GI5E_1354_MONOMER

54. 5'-Inosinate phosphoribohydrolase, EC 3.2.2.12
   hypoxanthine + D-ribose 5-phosphate <=> IMP(2-) + H2O  (intracellular)
   Genes: hpt

55. XMP:pyrophosphate phosphoribosyltransferase, EC 2.4.2.22, 2.4.2.8
   9H-xanthine + 5-phosphoribosyl diphosphate <=> diphosphate(3-) + 5'-xanthylate(2-)  (intracellular)
   Genes: hpt or HMPREF0833_RS02455 or MetaCyc_GI5E_504_MONOMER

56. GMP:diphosphate 5-phospho-alpha-D-ribosyltransferase, EC 2.4.2.22, 2.4.2.7, 2.4.2.8
   guanine + 5-phosphoribosyl diphosphate <=> diphosphate(3-) + GMP(3-)  (intracellular)
   Genes: hpt or HMPREF0833_RS02455 or HMPREF0833_RS03930 or MetaCyc_GI5E_504_MONOMER or MetaCyc_GI5E_1516_MONOMER

57. Guanosine 5'-monophosphate phosphohydrolase, EC 3.1.3.1, 3.1.3.2, 3.1.3.25, 3.1.3.31, 3.1.3.5, 3.1.3.6, 3.6.1.11
   guanosine + phosphate <=> GMP(3-) + H2O  (intracellular)
   Genes: HMPREF0833_RS05625

58. GTP diphosphohydrolase (diphosphate-forming), EC 3.5.4.25, 3.6.1.19, 3.6.1.55, 3.6.1.8, 3.6.1.9
   H2O + GTP <=> H(+) + diphosphate(3-) + GMP(3-)  (intracellular)
   Genes: HMPREF0833_RS05080

59. XTP pyrophosphohydrolase, EC 3.6.1.-, 3.6.1.19
   H(+) + diphosphate(3-) + 5'-xanthylate(2-) <=> XTP(3-) + H2O  (intracellular)
   Genes: HMPREF0833_RS05080

60. 2'-Deoxyinosine-5'-triphosphate pyrophosphohydrolase, EC 3.6.1.-, 3.6.1.19
   dITP + H2O <=> H(+) + diphosphate(3-) + dIMP  (intracellular)
   Genes: HMPREF0833_RS05080

61. 1-(5'-Phosphoribosyl)-5-amino-4-imidazolecarboxamide:pyrophosphate phosphoribosyltransferase, EC 2.4.2.7
   5-phosphoribosyl diphosphate + 5-amino-4-imidazolecarboxyamide <=> diphosphate(3-) + 5-amino-1-(5-phospho-D-ribosyl)imidazole-4-carboxamide(2-)  (intracellular)
   Genes: HMPREF0833_RS03930

62. 1-(5'-Phosphoribosyl)-5-amino-4-(N-succinocarboxamide)-imidazole AMP-lyase, EC 4.3.2.2
   (2S)-2-[5-amino-1-(5-O-phosphonato-beta-D-ribosyl)imidazole-4-carboxamido]succinate <=> 5-amino-1-(5-phospho-D-ribosyl)imidazole-4-carboxamide(2-) + fumarate(2-)  (intracellular)
   Genes: purB or MetaCyc_GI5E_1568_MONOMER

63. guanosine-3',5'-bis(diphosphate) 3'-diphosphohydrolase, EC 3.1.7.2
   H(+) + guanosine 3',5'-bis(diphosphate) + H2O <=> diphosphate(3-) + GDP(2-)  (intracellular)
   Genes: MetaCyc_GI5E_1773_MONOMER

64. ATP:GDP phosphotransferase, EC 2.7.4.6, 2.7.4.8
   H(+) + GTP + ADP <=> ATP + GDP(2-)  (intracellular)
   Genes: pyk

65. GTP phosphohydrolase, EC 3.6.1.15, 3.6.1.3, 3.6.1.5, 3.6.5.-, 3.6.5.1, 3.6.5.2, 3.6.5.3, 3.6.5.4, 3.6.5.5, 3.6.5.6, 3.6.5.n1
   H(+) + H2O + GTP <=> H(+) + GDP(2-) + phosphate  (intracellular)
   Genes: MetaCyc_GI5E_1072_MONOMER or MetaCyc_GI5E_880_MONOMER

66. ATP diphosphate-lyase (cyclizing; 3',5'-cyclic-AMP-forming), EC 4.6.1.1
   ATP <=> diphosphate(3-) + 3',5'-cyclic AMP(1-)  (intracellular)
   Genes: MetaCyc_GI5E_471_MONOMER

67. Xanthosine 5'-phosphate phosphohydrolase, EC 3.1.3.5
   H2O + 5'-xanthylate(2-) <=> xanthosine + phosphate  (intracellular)
   Genes: HMPREF0833_RS05625

68. Xanthosine:orthophosphate ribosyltransferase, EC 2.4.2.-, 2.4.2.1
   9H-xanthine + alpha-D-ribose 1-phosphate(2-) <=> xanthosine + phosphate  (intracellular)
   Genes: HMPREF0833_RS02070 or deoD or MetaCyc_GI5E_426_MONOMER or MetaCyc_GI5E_429_MONOMER

69. (S)-Ureidoglycolate:NADP+ oxidoreductase, EC 1.1.1.154
   H(+) + oxalurate + NADPH <=> (-)-ureidoglycolate + NADP(+)  (intracellular)

70. Guanine aminohydrolase, EC 3.5.4.3
   H(+) + H2O + guanine <=> NH4(+) + 9H-xanthine  (intracellular)

71. R02141, EC 3.5.2.-
   H(+) + 4-ureido-5-imidazole carboxylate <=> 9H-xanthine + H2O  (intracellular)

72. inosine:phosphate alpha-D-ribosyltransferase, EC 2.4.2.1, 2.4.2.15, 2.4.2.44
   hypoxanthine + alpha-D-ribose 1-phosphate(2-) <=> inosine + phosphate  (intracellular)
   Genes: HMPREF0833_RS02070 or deoD

73. ATP:D-ribose-5-phosphate diphosphotransferase, EC 2.7.6.1
   H(+) + AMP + 5-phosphoribosyl diphosphate <=> ATP + D-ribose 5-phosphate  (intracellular)
   Genes: HMPREF0833_RS02290 or HMPREF0833_RS07445 or MetaCyc_GI5E_470_MONOMER or MetaCyc_GI5E_1548_MONOMER

74. D-Ribose 1,5-phosphomutase, EC 5.4.2.2, 5.4.2.7
   alpha-D-ribose 1-phosphate(2-) <=> D-ribose 5-phosphate  (intracellular)
   Genes: HMPREF0833_RS02060 or HMPREF0833_RS02330 or MetaCyc_GI5E_424_MONOMER

75. ADP-ribose ribophosphohydrolase, EC 3.6.1.-, 3.6.1.13, 3.6.1.21, 3.6.1.53
   H2O + ADP-D-ribose <=> 2 H(+) + AMP + D-ribose 5-phosphate  (intracellular)
   Genes: HMPREF0833_RS00775

76. 1-(5-Phosphoribosyl)-5-amino-4-carboxyimidazole:L-aspartate ligase (ADP-forming), EC 6.3.2.6
   H(+) + (2S)-2-[5-amino-1-(5-O-phosphonato-beta-D-ribosyl)imidazole-4-carboxamido]succinate + ADP + phosphate <=> ATP + L-aspartate(1-) + 5-amino-1-(5-phosphonato-D-ribosyl)imidazole-4-carboxylate  (intracellular)
   Genes: purC or MetaCyc_GI5E_1556_MONOMER

77. 5-carboxyamino-1-(5-phospho-D-ribosyl)imidazole carboxymutase, EC 5.4.99.18
   5-amino-1-(5-phosphonato-D-ribosyl)imidazole-4-carboxylate <=> 5-carboxylatoamino-1-(5-O-phosphonato-D-ribosyl)imidazole(3-)  (intracellular)
   Genes: purE or MetaCyc_GI5E_1564_MONOMER

78. ATP:AMP phosphotransferase, EC 2.7.4.3
   AMP + ATP <=> 2 ADP  (intracellular)
   Genes: HMPREF0833_RS07990 or MetaCyc_GI5E_1661_MONOMER

79. ATP phosphohydrolase, EC 3.6.3.6
   H2O + ATP <=> H(+) + ADP + phosphate  (intracellular)
   Genes: HMPREF0833_RS07690 or HMPREF0833_RS07695 or HMPREF0833_RS07700 or HMPREF0833_RS07705 or HMPREF0833_RS07710 or HMPREF0833_RS07720 or HMPREF0833_RS07725 or HMPREF0833_RS07730 or MetaCyc_GI5E_1123_MONOMER or MetaCyc_GI5E_193_MONOMER or MetaCyc_GI5E_2043_MONOMER or MetaCyc_GI5E_1054_MONOMER or MetaCyc_GI5E_1373_MONOMER

80. ATP:ADP phosphatransferase, EC 2.4.2.12, 2.7.4.6, 3.6.4.10
   ATP + ADP <=> ATP + ADP  (intracellular)
   Genes: pyk

81. ATP:adenosine 5'-phosphotransferase, EC 2.7.1.20, 2.7.1.74
   H(+) + AMP + ADP <=> adenosine + ATP  (intracellular)
   Genes: HMPREF0833_RS05625

82. Adenosine 5'-monophosphate phosphohydrolase, EC 3.1.3.1, 3.1.3.2, 3.1.3.31, 3.1.3.5, 3.1.3.6, 3.6.1.11, 3.6.1.5, 3.6.1.9
   adenosine + phosphate <=> AMP + H2O  (intracellular)
   Genes: HMPREF0833_RS05625

83. Adenosine:phosphate alpha-D-ribosyltransferase, EC 2.4.2.1, 2.4.2.28
   adenosine + phosphate <=> adenine + alpha-D-ribose 1-phosphate(2-)  (intracellular)
   Genes: HMPREF0833_RS02070 or deoD

84. Adenosine ribohydrolase, EC 3.2.2.1, 3.2.2.7, 3.2.2.8
   H2O + adenosine <=> adenine + beta-D-ribose  (intracellular)
   Genes: HMPREF0833_RS02070 or deoD

85. guanosine:phosphate alpha-D-ribosyltransferase, EC 2.4.2.1, 2.4.2.15
   guanine + alpha-D-ribose 1-phosphate(2-) <=> guanosine + phosphate  (intracellular)
   Genes: HMPREF0833_RS02070 or deoD or MetaCyc_GI5E_426_MONOMER or MetaCyc_GI5E_429_MONOMER

86. guanosine 3'-diphosphate 5'-triphosphate 5'-phosphohydrolase, EC 3.6.1.11, 3.6.1.40
   2 H(+) + guanosine 3',5'-bis(diphosphate) + phosphate <=> H(+) + guanosine 3'-diphosphate 5'-triphosphate + H2O  (intracellular)

87. ATP:GTP 3'-diphosphotransferase, EC 2.7.6.5
   H(+) + AMP + guanosine 3'-diphosphate 5'-triphosphate <=> ATP + GTP  (intracellular)
   Genes: HMPREF0833_RS02300 or HMPREF0833_RS08530 or MetaCyc_GI5E_472_MONOMER or MetaCyc_GI5E_1773_MONOMER

88. Carbamoyl-phosphate:oxamate carbamoyltransferase, EC 2.1.3.5
   oxalurate + phosphate <=> carbamoyl phosphate(2-) + oxamate  (intracellular)

Subsystem: Purine metabolism